Pathway: Riboflavin metabolism - Staphylococcus aureus MS4
KEGG pathway sams00740
Organism: Staphylococcus aureus MS4 (Prokaryotes > Bacteria > Bacilli > Staphylococcus)
Projected from a reference pathway through KEGG orthologs, so not all of it need apply to this organism.
Class: Metabolism > Metabolism of cofactors and vitamins

Riboflavin biosynthesis, plants and bacteria, GTP => riboflavin/FMN/FAD (module M00125, complete in this genome):
Step 1: GTP => 2,5-Diamino-6-(5-phospho-D-ribosylamino)pyrimidin-4(3H)-one. GTP + 4 H2O <=> Formate + 2,5-Diamino-6-(5-phospho-D-ribosylamino)pyrimidin-4(3H)-one + 2 Orthophosphate (R00425, EC 3.5.4.25). Catalysed by 3,4-dihydroxy 2-butanone 4-phosphate synthase / GTP cyclohydrolase II: NI36_09470.
Step 2: 2,5-Diamino-6-(5-phospho-D-ribosylamino)pyrimidin-4(3H)-one => 5-Amino-6-(5'-phosphoribosylamino)uracil. 2,5-Diamino-6-(5-phospho-D-ribosylamino)pyrimidin-4(3H)-one + H2O <=> 5-Amino-6-(5'-phosphoribosylamino)uracil + Ammonia (R03459, EC 3.5.4.26). Catalysed by diaminohydroxyphosphoribosylaminopyrimidine deaminase / 5-amino-6-(5-phosphoribosylamino)uracil reductase: NI36_09480.
Step 3: 5-Amino-6-(5'-phosphoribosylamino)uracil => 5-Amino-6-(5'-phospho-D-ribitylamino)uracil. 5-Amino-6-(5'-phospho-D-ribitylamino)uracil + NADP+ <=> 5-Amino-6-(5'-phosphoribosylamino)uracil + NADPH + H+ (R03458, EC 1.1.1.193). Catalysed by diaminohydroxyphosphoribosylaminopyrimidine deaminase / 5-amino-6-(5-phosphoribosylamino)uracil reductase: NI36_09480.
Step 4: 5-Amino-6-(5'-phospho-D-ribitylamino)uracil => 5-Amino-6-(1-D-ribitylamino)uracil. 5-Amino-6-(5'-phospho-D-ribitylamino)uracil + H2O <=> 5-Amino-6-(1-D-ribitylamino)uracil + Orthophosphate (R07280, EC 3.1.3.104). Catalysed by 5-amino-6-(5-phospho-D-ribitylamino)uracil phosphatase: NI36_04600.
Step 5: New starting compound: D-Ribulose 5-phosphate => L-3,4-Dihydroxybutan-2-one 4-phosphate. D-Ribulose 5-phosphate <=> L-3,4-Dihydroxybutan-2-one 4-phosphate + Formate (R07281, EC 4.1.99.12). Catalysed by 3,4-dihydroxy 2-butanone 4-phosphate synthase / GTP cyclohydrolase II: NI36_09470.
Step 6: 5-Amino-6-(1-D-ribitylamino)uracil + L-3,4-Dihydroxybutan-2-one 4-phosphate => 6,7-Dimethyl-8-(D-ribityl)lumazine. 5-Amino-6-(1-D-ribitylamino)uracil + L-3,4-Dihydroxybutan-2-one 4-phosphate <=> 6,7-Dimethyl-8-(D-ribityl)lumazine + 2 H2O + Orthophosphate (R04457, EC 2.5.1.78). Catalysed by 6,7-dimethyl-8-ribityllumazine synthase: NI36_09465.
Step 7: 6,7-Dimethyl-8-(D-ribityl)lumazine => Riboflavin. 2 6,7-Dimethyl-8-(D-ribityl)lumazine <=> Riboflavin + 5-Amino-6-(1-D-ribitylamino)uracil (R00066, EC 2.5.1.9). Catalysed by riboflavin synthase: NI36_09475.
Step 8: Riboflavin => FMN. ATP + Riboflavin <=> ADP + FMN (R00549, EC 2.7.1.26). Catalysed by riboflavin kinase / FMN adenylyltransferase: NI36_06210.
Step 9: FMN => FAD. ATP + FMN <=> Diphosphate + FAD (R00161, EC 2.7.7.2). Catalysed by riboflavin kinase / FMN adenylyltransferase: NI36_06210.

Further reactions:
* FMN => Reduced FMN. Reduced FMN + NADP+ <=> FMN + NADPH + H+ (R05706, EC 1.5.1.38). Catalysed by FMN reductase: NI36_01605; FMN reductase (NADPH): NI36_01835.
* Dimethylallyl diphosphate => Dimethylallyl phosphate. Dimethylallyl diphosphate + H2O <=> Dimethylallyl phosphate + Orthophosphate (R12896, EC 3.6.1.-). Catalysed by ADP-ribose diphosphatase: NI36_08100.
* Prenol => Dimethylallyl phosphate. Prenol + ATP <=> Dimethylallyl phosphate + ADP (R12897, EC 2.7.1.-). Catalysed by hydroxyethylthiazole kinase: NI36_10240.

Modules complete in this genome:
* Riboflavin biosynthesis, plants and bacteria, GTP => riboflavin/FMN/FAD (M00125)
